Carnobacterium_maltaromaticum_A40_bc84__testmultiplegenomes.RAST.fbamodel (TheMEMOLab/SalmonMicrobialGenomeAtlas_SMGA): Methane metabolism
Organism: Carnobacterium maltaromaticum
7 reactions and 8 genes.
The model file names no subsystems; reactions are grouped by the subsystem or pathway that their identifiers have in BiGG, VMH, KEGG or MetaCyc, so a group may be only a fragment of its pathway.

1. Hydrogen Coenzyme F420 oxidoreductase, EC 1.12.98.1
   Coenzyme F420 + H2 ⇌ Reduced coenzyme F420  (cytosol_0)
   Genes: Carnobacterium_maltaromaticum_A40_bc84__testmultiplegenomes.RAST.CDS.441 or Carnobacterium_maltaromaticum_A40_bc84__testmultiplegenomes.RAST.CDS.442

2. ATP:D-fructose-6-phosphate 1-phosphotransferase, EC 2.7.1.11
   ATP + D-fructose-6-phosphate → ADP + H+ + D-fructose-1,6-bisphosphate  (cytosol_0)
   Genes: Carnobacterium_maltaromaticum_A40_bc84__testmultiplegenomes.RAST.CDS.1742 or Carnobacterium_maltaromaticum_A40_bc84__testmultiplegenomes.RAST.CDS.1743

3. D-Fructose-1,6-bisphosphate 1-phosphohydrolase, EC 3.1.3.11
   H2O + D-fructose-1,6-bisphosphate → Phosphate + D-fructose-6-phosphate  (cytosol_0)
   Genes: Carnobacterium_maltaromaticum_A40_bc84__testmultiplegenomes.RAST.CDS.1047

4. D fructose 1 6 bisphosphate D glyceraldehyde 3 phosphate lyase glycerone phosphate forming, EC 4.1.2.13
   D-fructose-1,6-bisphosphate ⇌ Glycerone-phosphate + Glyceraldehyde3-phosphate  (cytosol_0)
   Genes: Carnobacterium_maltaromaticum_A40_bc84__testmultiplegenomes.RAST.CDS.212

5. S-(hydroxymethyl)glutathione dehydrogenase, EC 1.-.-.-, 1.1.1.284
   NAD + S-(Hydroxymethyl)glutathione ⇌ NADH + H+ + S-Formylglutathione  (cytosol_0)
   Genes: Carnobacterium_maltaromaticum_A40_bc84__testmultiplegenomes.RAST.CDS.444

6. S-Formylglutathione hydrolase, EC 3.1.2.12
   H2O + S-Formylglutathione ⇌ GSH + Formate + H+  (cytosol_0)
   Genes: Carnobacterium_maltaromaticum_A40_bc84__testmultiplegenomes.RAST.CDS.445

7. S-(hydroxymethyl)glutathione synthase, EC 4.4.1.22
   GSH + Formaldehyde ⇌ S-(Hydroxymethyl)glutathione  (cytosol_0)
   Genes: unknown gene